One subsystem of Stanieria-Cyanosphaera (paromita98/RECONSTRUCTION-OF-GENOME-SCALE-METABOLIC-MODEL), a genome-scale metabolic model of Stanieria cyanosphaera: 6 reactions and 2 genes.

1. (R)-3-Hydroxytetradecanoly-[acyl-carrier-protein]:UDP-N-acetyl-glucosamine 3-O-(3-hydroxytetradecanoyl)transferase, EC 2.3.1.129
   UDP-N-acetylglucosamine + HMA → UDP-3-O-(beta-hydroxymyristoyl)-N-acetylglucosamine + ACP  (cytosol)
   Genes: NC_019748_1_4233233_4232466

2. UDP-3-O-[(3R)-3-hydroxymyristoyl]-N-acetylglucosamine amidohydrolase, EC 3.5.1.108
   H2O + UDP-3-O-(beta-hydroxymyristoyl)-N-acetylglucosamine ⇌ Acetate + UDP-3-O-(beta-hydroxymyristoyl)-D-glucosamine  (cytosol)

3. (3R)-3-hydroxymyristoyl-[acyl-carrier protein]:UDP-3-O-[(3R)-3-hydroxymyristoyl]-alpha-D-glucosamine N-acetyltransferase, EC 2.3.1.191
   UDP-3-O-(beta-hydroxymyristoyl)-D-glucosamine + HMA → H+ + UDP-2,3-bis(3-hydroxytetradecanoyl)glucosamine + ACP  (cytosol)

4. UDP-2,3-bis[(3R)-3-hydroxymyristoyl]-alpha-D-glucosamine 2,3-bis[(3R)-3-hydroxymyristoyl]-beta-D-glucosaminyl 1-phosphate phosphohydrolase, EC 3.6.1.54
   H2O + UDP-2,3-bis(3-hydroxytetradecanoyl)glucosamine → 2 H+ + UMP + Lipid X  (cytosol)

5. UDP-2,3-bis(3-hydroxytetradecanoyl)glucosamine:2,3-bis-(3-hydroxytetradecanoyl)-alpha-D-glucosaminyl-1-phosphate 2,3-bis(3-hydroxytetradecanoyl)-glucosaminyltransferase, EC 2.4.1.182
   UDP-2,3-bis(3-hydroxytetradecanoyl)glucosamine + Lipid X ⇌ UDP + Lipid A disaccharide  (cytosol)
   Genes: NC_019748_1_4232447_4231299

6. ATP:2,3,2',3'-tetrakis(3-hydroxytetradecanoyl)-D-glucosaminyl-beta-D-1,6-glucosaminyl-alpha-phosphate 4-O'-phosphotransferase, EC 2.7.1.130
   ATP + Lipid A disaccharide → H+ + ADP + Lipid IV(A)  (cytosol)

Genes: NC_019748_1_4232447_4231299, NC_019748_1_4233233_4232466

Subsystem: lipid IVA biosynthesis (P. putida)